Bdivergens1802A (maureencarey/paradigm): Cofactor and Prosthetic Group Biosynthesis
Organism: an organism or community that the file does not name
68 reactions and 60 genes.
The model file names no subsystems; reactions are grouped by the subsystem or pathway that their identifiers have in BiGG, VMH, KEGG or MetaCyc, so a group may be only a fragment of its pathway.

1. Erythrose 4-phosphate dehydrogenase (E4PD), EC 1.2.1.72
   D-Erythrose 4-phosphate + H2O + Nicotinamide adenine dinucleotide => 4-Phospho-D-erythronate + 2 H+ + Nicotinamide adenine dinucleotide - reduced  (cytoplasm)
   Genes: Bdiv_010720-t42_1-p1

2. Glutamyl-tRNA synthetase (GLUTRS), EC 6.1.1.24, 6.1.1.17
   ATP + L-Glutamate + TRNA (Glu) => AMP + L-Glutamyl-tRNA(Glu) + Diphosphate  (cytoplasm)
   Genes: Bdiv_015430c-t42_1-p1 or Bdiv_023400-t42_1-p1

3. Glutathione oxidoreductase (GTHOr), EC 1.8.1.7
   Oxidized glutathione + H+ + Nicotinamide adenine dinucleotide phosphate - reduced => 2 Reduced glutathione + Nicotinamide adenine dinucleotide phosphate  (cytoplasm)
   Genes: Bdiv_014750-t42_1-p1 or Bdiv_000950-t42_1-p1 or Bdiv_028840c

4. Formaldehyde glutathione ligase (spontaneous) (FALGTHLs), EC 4.4.1.22
   Formaldehyde + Reduced glutathione => Hydroxymethylglutathione  (cytoplasm)
   Genes: Bdiv_004040c

5. Lipoate-ATP adenylate transferase (LIPATPT), EC 2.7.7.63, 6.3.1.20
   ATP + Lipoate => Lipoyl-AMP + Diphosphate  (cytoplasm)
   Genes: Bdiv_005150-t42_1-p1

6. Lipoyl-adenylate protein ligase (LIPAMPL)
   Lipoyl-AMP => AMP + Lipoate (protein bound)  (cytoplasm)
   Genes: Bdiv_005150-t42_1-p1

7. NAD kinase (NADK), EC 2.7.1.23
   ATP + Nicotinamide adenine dinucleotide => ADP + H+ + Nicotinamide adenine dinucleotide phosphate  (cytoplasm)
   Genes: Bdiv_024550 or Bdiv_029940-t42_1-p1

8. Pantothenate kinase (PNTK), EC 2.7.1.33
   ATP + (R)-Pantothenate => D-4'-Phosphopantothenate + ADP + H+  (cytoplasm)
   Genes: Bdiv_031160-t42_1-p1

9. Porphobilinogen synthase (PPBNGS), EC 4.2.1.24
   2 5-Amino-4-oxopentanoate => 2 H2O + H+ + Porphobilinogen  (cytoplasm)
   Genes: Bdiv_030940-t42_1-p1

10. Riboflavin kinase (RBFK), EC 2.7.1.26
   ATP + Riboflavin C17H20N4O6 => ADP + FMN + H+  (cytoplasm)
   Genes: Bdiv_001730-t42_1-p1

11. FMN reductase (FMNRx2), EC 1.5.1.38, 1.5.1.39, 1.5.1.-
   FMN + H+ + Nicotinamide adenine dinucleotide phosphate - reduced => Reduced FMN + Nicotinamide adenine dinucleotide phosphate  (cytoplasm)
   Genes: Bdiv_022090-t42_1-p1

12. FMN adenylyltransferase (FMNAT), EC 2.7.7.2
   ATP + FMN + H+ => Flavin adenine dinucleotide oxidized + Diphosphate  (cytoplasm)
   Genes: Bdiv_000780

13. 3-Dimethylubiquinonol 3-methyltransferase (DMQMT), EC 2.1.1.64
   2-Octaprenyl-3-methyl-5-hydroxy-6-methoxy-1,4-benzoquinol + S-Adenosyl-L-methionine => S-Adenosyl-L-homocysteine + H+ + Ubiquinol-8  (cytoplasm)
   Genes: Bdiv_014740c-t42_1-p1

14. Dephospho-CoA kinase (DPCOAK), EC 2.7.1.24
   ATP + Dephospho-CoA => ADP + Coenzyme A + H+  (cytoplasm)
   Genes: Bdiv_038340 or Bdiv_022340-t42_1-p1

15. Flavin reductase (FLVR), EC 1.5.1.30, 1.5.1.41
   H+ + Nicotinamide adenine dinucleotide phosphate - reduced + Riboflavin C17H20N4O6 => Nicotinamide adenine dinucleotide phosphate + Reduced riboflavin  (cytoplasm)
   Genes: Bdiv_022090-t42_1-p1

16. Octanoate non-lipoylated apo domain ligase (OCTNLL)
   ATP + H+ + Octanoate (n-C8:0) => AMP + Octanoate (protein bound) + Diphosphate  (cytoplasm)
   Genes: Bdiv_005150-t42_1-p1

17. 2-Methyl-4-amino-5-hydroxymethylpyrimidine diphosphatase (2MAHMP)
   2-Methyl-4-amino-5-hydroxymethylpyrimidine diphosphate + H2O => 4-Amino-2-methyl-5-phosphomethylpyrimidine + H+ + Phosphate  (cytoplasm)
   Genes: Bdiv_022620-t42_1-p1

18. D-alanine transaminase (ALATA_D2)
   D-Alanine + Pyridoxal 5'-phosphate => Pyridoxamine 5'-phosphate + Pyruvate  (cytoplasm)
   Genes: Bdiv_027330-t42_1-p1

19. 1-deoxy-D-xylulose 5-phosphate synthase (DXPS), EC 2.2.1.7
   Glyceraldehyde 3-phosphate + H+ + Pyruvate => CO2 + 1-deoxy-D-xylulose 5-phosphate  (cytoplasm)
   Genes: Bdiv_038270c-t42_1-p1

20. 1-deoxy-D-xylulose reductoisomerase (DXPRIi), EC 1.1.1.267
   1-deoxy-D-xylulose 5-phosphate + H+ + Nicotinamide adenine dinucleotide phosphate - reduced => 2-C-methyl-D-erythritol 4-phosphate + Nicotinamide adenine dinucleotide phosphate  (cytoplasm)
   Genes: Bdiv_016520-t42_1-p1

21. 2-C-methyl-D-erythritol 4-phosphate cytidylyltransferase (MEPCT), EC 2.7.7.60
   2-C-methyl-D-erythritol 4-phosphate + CTP + H+ => 4-(cytidine 5'-diphospho)-2-C-methyl-D-erythritol + Diphosphate  (cytoplasm)
   Genes: Bdiv_029950c-t42_1-p1 or Bdiv_036500c-t42_1-p1

22. 4-(cytidine 5'-diphospho)-2-C-methyl-D-erythritol kinase (CDPMEK), EC 2.7.1.148
   4-(cytidine 5'-diphospho)-2-C-methyl-D-erythritol + ATP => 2-phospho-4-(cytidine 5'-diphospho)-2-C-methyl-D-erythritol + ADP + H+  (cytoplasm)
   Genes: Bdiv_015070-t42_1-p1

23. 2-C-methyl-D-erythritol 2,4-cyclodiphosphate synthase (MECDPS), EC 4.6.1.12
   2-phospho-4-(cytidine 5'-diphospho)-2-C-methyl-D-erythritol => 2-C-methyl-D-erythritol 2,4-cyclodiphosphate + CMP  (cytoplasm)
   Genes: Bdiv_029950c-t42_1-p1

24. 2C-methyl-D-erythritol 2,4 cyclodiphosphate dehydratase (MECDPDH5)
   2-C-methyl-D-erythritol 2,4-cyclodiphosphate + 2 Flavodoxin reduced + H+ => 2 Flavodoxin semi oxidized + 1-hydroxy-2-methyl-2-(E)-butenyl 4-diphosphate + H2O  (cytoplasm)
   Genes: Bdiv_004850-t42_1-p1

25. 1-hydroxy-2-methyl-2-(E)-butenyl 4-diphosphate reductase (dmpp) (DMPPS), EC 1.17.1.2
   1-hydroxy-2-methyl-2-(E)-butenyl 4-diphosphate + H+ + Nicotinamide adenine dinucleotide - reduced => Dimethylallyl diphosphate + H2O + Nicotinamide adenine dinucleotide  (cytoplasm)
   Genes: Bdiv_039850c-t42_1-p1

26. Dimethylallyltranstransferase (DMATT), EC 2.5.1.1
   Dimethylallyl diphosphate + Isopentenyl diphosphate => Geranyl diphosphate + Diphosphate  (cytoplasm)
   Genes: Bdiv_017700-t42_1-p1

27. Geranyltranstransferase (GRTT), EC 2.5.1.10
   Geranyl diphosphate + Isopentenyl diphosphate => Farnesyl diphosphate + Diphosphate  (cytoplasm)
   Genes: Bdiv_019050-t42_1-p1 or Bdiv_017700-t42_1-p1

28. Octaprenyl pyrophosphate synthase (OCTDPS), EC 2.5.1.90
   Farnesyl diphosphate + 5 Isopentenyl diphosphate => All-trans-Octaprenyl diphosphate + 5 Diphosphate  (cytoplasm)
   Genes: Bdiv_005900-t42_1-p1

29. Hydroxybenzoate octaprenyltransferase (HBZOPT), EC 2.5.1.39
   4-Hydroxybenzoate + All-trans-Octaprenyl diphosphate => 3-Octaprenyl-4-hydroxybenzoate + Diphosphate  (cytoplasm)
   Genes: Bdiv_018140c-t42_1-p1

30. Undecaprenyl diphosphate synthase (UDCPDPS), EC 2.5.1.31
   Farnesyl diphosphate + 8 Isopentenyl diphosphate => 8 Diphosphate + Undecaprenyl diphosphate  (cytoplasm)
   Genes: Bdiv_019050-t42_1-p1

31. Heme O synthase (HEMEOS), EC 2.5.1.-
   Farnesyl diphosphate + H2O + Protoheme C34H30FeN4O4 => Heme O C49H56FeN4O5 + Diphosphate  (cytoplasm)
   Genes: Bdiv_010080c-t42_1-p1

32. Heme A synthase (HEMEAS), EC 1.3
   H2O + Heme O C49H56FeN4O5 => 4 H+ + Heme A C49H55FeN4O6  (cytoplasm)

33. 1-hydroxy-2-methyl-2-(E)-butenyl 4-diphosphate reductase (ipdp) (IPDPS), EC 1.17.1.2
   1-hydroxy-2-methyl-2-(E)-butenyl 4-diphosphate + H+ + Nicotinamide adenine dinucleotide - reduced => H2O + Isopentenyl diphosphate + Nicotinamide adenine dinucleotide  (cytoplasm)
   Genes: Bdiv_039850c-t42_1-p1

34. 2C-methyl-D-erythritol 2,4 cyclodiphosphate dehydratase (MECDPDH2)
   2-C-methyl-D-erythritol 2,4-cyclodiphosphate + Nicotinamide adenine dinucleotide - reduced => 1-hydroxy-2-methyl-2-(E)-butenyl 4-diphosphate + H2O + Nicotinamide adenine dinucleotide  (cytoplasm)
   Genes: Bdiv_004850-t42_1-p1

35. Thiazole phosphate synthesis (THZPSN)
   ATP + L-Cysteine + 1-deoxy-D-xylulose 5-phosphate + L-Tyrosine => 4-Hydroxy-benzyl alcohol + 4-Methyl-5-(2-phosphoethyl)-thiazole + L-Alanine + AMP + CO2 + H2O + H+ + Diphosphate  (cytoplasm)
   Genes: (Bdiv_000460c-t42_1-p1 and Bdiv_014470c-t42_1-p1) or (Bdiv_000460c-t42_1-p1 and Bdiv_029360-t42_1-p1) or (Bdiv_000840c-t42_1-p1 and Bdiv_029360-t42_1-p1) or Bdiv_000460c-t42_1-p1 or Bdiv_014470c-t42_1-p1 or Bdiv_029360-t42_1-p1

36. Alanine transaminase (ALATA_L2)
   L-Alanine + Pyridoxal 5'-phosphate => Pyridoxamine 5'-phosphate + Pyruvate  (cytoplasm)
   Genes: Bdiv_027330-t42_1-p1

37. Thiazole phosphate synthesis (THZPSN3)
   ATP + Dehydroglycine + 1-deoxy-D-xylulose 5-phosphate + H+ + IscS with bound sulfur + Nicotinamide adenine dinucleotide phosphate - reduced => 4-Methyl-5-(2-phosphoethyl)-thiazole + AMP + CO2 + 2 H2O + IscS sulfur acceptor protein + Nicotinamide adenine dinucleotide phosphate + Diphosphate  (cytoplasm)
   Genes: (Bdiv_000460c-t42_1-p1 and Bdiv_014470c-t42_1-p1) or Bdiv_000460c-t42_1-p1 or Bdiv_014470c-t42_1-p1 or Bdiv_029360-t42_1-p1

38. ISC Cysteine desulfuration (ICYSDS)
   L-Cysteine + IscS sulfur acceptor protein => L-Alanine + IscS with bound sulfur  (cytoplasm)
   Genes: Bdiv_000460c-t42_1-p1

39. MoaD sulfuration (nadh, assumed) (MOADSUx)
   IscS with bound sulfur + MoaD Protein with bound AMP + Nicotinamide adenine dinucleotide - reduced => AMP + IscS sulfur acceptor protein + MoaD Protein with thiocarboxylate + Nicotinamide adenine dinucleotide  (cytoplasm)
   Genes: Bdiv_000460c-t42_1-p1

40. ISC [2Fe-2S] Synthesis (I2FE2SS)
   Flavin adenine dinucleotide reduced + 2 Fe2+ + 2 IscS with bound sulfur + IscU scaffold protein => Flavin adenine dinucleotide oxidized + 6 H+ + 2 IscS sulfur acceptor protein + IscU with bound [2Fe-2S] cluster  (cytoplasm)
   Genes: (Bdiv_000460c-t42_1-p1 and Bdiv_029170-t42_1-p1) or Bdiv_000460c-t42_1-p1 or Bdiv_029170-t42_1-p1

41. ISC [2Fe-2S] Synthesis II (I2FE2SS2)
   Flavin adenine dinucleotide reduced + 2 Fe2+ + 2 IscS with bound sulfur + IscU with bound [2Fe-2S] cluster => Flavin adenine dinucleotide oxidized + 6 H+ + 2 IscS sulfur acceptor protein + IscU with two bound [2Fe-2S] clusters  (cytoplasm)
   Genes: (Bdiv_000460c-t42_1-p1 and Bdiv_029170-t42_1-p1) or Bdiv_000460c-t42_1-p1 or Bdiv_029170-t42_1-p1

42. ISC [4Fe-4S] Reduction (I4FE4SR)
   Flavin adenine dinucleotide reduced + 2 H+ + IscU with two bound [2Fe-2S] clusters => Flavin adenine dinucleotide oxidized + IscU with bound [4Fe-4S] cluster  (cytoplasm)
   Genes: Bdiv_029170-t42_1-p1

43. ISC [4Fe-4S] Transfer (I4FE4ST)
   4 H+ + IscU with bound [4Fe-4S] cluster => [4Fe-4S] iron-sulfur cluster + IscU scaffold protein  (cytoplasm)
   Genes: (Bdiv_029170-t42_1-p1 and Bdiv_034230c-t42_1-p1) or Bdiv_029170-t42_1-p1 or Bdiv_034230c-t42_1-p1

44. ISC [2Fe-2S] regeneration (I2FE2SR)
   [2Fe-1S] desulfurated iron-sulfur cluster + IscS with bound sulfur + IscU scaffold protein => 4 H+ + IscS sulfur acceptor protein + IscU with bound [2Fe-2S] cluster  (cytoplasm)
   Genes: (Bdiv_000460c-t42_1-p1 and Bdiv_029170-t42_1-p1) or Bdiv_000460c-t42_1-p1 or Bdiv_029170-t42_1-p1

45. ISC [2Fe-2S] Transfer (I2FE2ST)
   4 H+ + IscU with bound [2Fe-2S] cluster => [2Fe-2S] iron-sulfur cluster + IscU scaffold protein  (cytoplasm)
   Genes: (Bdiv_029170-t42_1-p1 and Bdiv_034230c-t42_1-p1) or Bdiv_029170-t42_1-p1 or Bdiv_034230c-t42_1-p1

46. Dihydrofolate reductase (DHFR), EC 1.5.1.3
   7,8-Dihydrofolate + H+ + Nicotinamide adenine dinucleotide phosphate - reduced => Nicotinamide adenine dinucleotide phosphate + 5,6,7,8-Tetrahydrofolate  (cytoplasm)
   Genes: Bdiv_030660-t42_1-p1

47. FAD reductase (FADRx2), EC 1.5.1.30, 1.5.1.45
   Flavin adenine dinucleotide oxidized + H+ + Nicotinamide adenine dinucleotide phosphate - reduced => Flavin adenine dinucleotide reduced + Nicotinamide adenine dinucleotide phosphate  (cytoplasm)
   Genes: Bdiv_022090-t42_1-p1

48. Gamma-glutamylcysteine synthetase (GLUCYS), EC 6.3.2.2
   ATP + L-Cysteine + L-Glutamate => ADP + Gamma-L-Glutamyl-L-cysteine + H+ + Phosphate  (cytoplasm)
   Genes: Bdiv_000550c-t42_1-p1

49. Glutathione synthetase (GTHS), EC 6.3.2.3
   ATP + Gamma-L-Glutamyl-L-cysteine + Glycine => ADP + Reduced glutathione + H+ + Phosphate  (cytoplasm)
   Genes: Bdiv_028320-t42_1-p1

50. 2-Octaprenylphenol hydroxylase (OPHHX)
   2-Octaprenylphenol + 0.5 O2 => 2-Octaprenyl-6-hydroxyphenol  (cytoplasm)
   Genes: Bdiv_035370-t42_1-p1

51. 2-octaprenyl-6-hydroxyphenol methylase (OHPHM), EC 2.1.1.222
   2-Octaprenyl-6-hydroxyphenol + S-Adenosyl-L-methionine => 2-Octaprenyl-6-methoxyphenol + S-Adenosyl-L-homocysteine + H+  (cytoplasm)
   Genes: Bdiv_014740c-t42_1-p1

52. S-adenosylmethione:2-demthylmenaquinole methyltransferase (menaquinone 8) (AMMQLT8), EC 2.1.1.163
   2-Demethylmenaquinol 8 + S-Adenosyl-L-methionine => S-Adenosyl-L-homocysteine + H+ + Menaquinol 8  (cytoplasm)
   Genes: Bdiv_032420-t42_1-p1

53. Dihydroneopterin triphosphate pyrophosphatase (DNTPPA), EC 3.6.1.67
   2-Amino-4-hydroxy-6-(erythro-1,2,3-trihydroxypropyl)dihydropteridine triphosphate + H2O => Dihydroneopterin monophosphate + H+ + Diphosphate  (cytoplasm)
   Genes: Bdiv_002380c-t42_1-p1

54. Dihydroneopterin monophosphate dephosphorylase (DNMPPA), EC 3.6.1.-
   Dihydroneopterin monophosphate + H2O => Dihydroneopterin + Phosphate  (cytoplasm)
   Genes: Bdiv_001230c-t42_1-p1 or Bdiv_002380c-t42_1-p1

55. Nicotinamide-nucleotide adenylyltransferase (NMNAT), EC 2.7.7.1, 2.7.7.18
   ATP + H+ + NMN => Nicotinamide adenine dinucleotide + Diphosphate  (cytoplasm)
   Genes: Bdiv_038920-t42_1-p1

56. 2-Octaprenyl-6-methoxy-benzoquinol methylase (OMBZLM), EC 2.1.1.201
   2-Octaprenyl-6-methoxy-1,4-benzoquinol + S-Adenosyl-L-methionine => 2-Octaprenyl-3-methyl-6-methoxy- 1,4-benzoquinol + S-Adenosyl-L-homocysteine + H+  (cytoplasm)
   Genes: Bdiv_032420-t42_1-p1

57. Pyridoxal 5-phosphate phosphatase (PYDXPP), EC 3.1.3.74
   H2O + Pyridoxal 5'-phosphate => Phosphate + Pyridoxal  (cytoplasm)
   Genes: Bdiv_022620-t42_1-p1

58. O-succinylbenzoate-CoA ligase (SUCBZL), EC 6.2.1.26
   ATP + Coenzyme A + O-Succinylbenzoate => AMP + Diphosphate + O-Succinylbenzoyl-CoA  (cytoplasm)
   Genes: Bdiv_016930-t42_1-p1

59. S-adenosylmethione:2-demethylmenaquinone methyltransferase (AMMQT8_2)
   2-Demethylmenaquinone 8 + S-Adenosyl-L-methionine => S-Adenosyl-L-homocysteine + H+ + Menaquinone 8  (cytoplasm)
   Genes: Bdiv_032420-t42_1-p1

60. Hydroxyethylthiazole kinase (HETZK), EC 2.7.1.50
   4-Methyl-5-(2-hydroxyethyl)-thiazole + ATP => 4-Methyl-5-(2-phosphoethyl)-thiazole + ADP + H+  (cytoplasm)
   Genes: Bdiv_000840c or Bdiv_024870

61. Phosphopantothenoylcysteine decarboxylase (PPCDC), EC 4.1.1.36
   N-((R)-4-Phosphopantothenoyl)-L-cysteine + H+ => CO2 + Pantetheine 4'-phosphate  (cytoplasm)
   Genes: Bdiv_004830

62. Ferrochelatase (FCLT), EC 4.99.1.1
   Fe2+ + Protoporphyrin => 2 H+ + Protoheme C34H30FeN4O4  (cytoplasm)
   Genes: Bdiv_007730c

63. Thiamin pyrophosphatase (TDP), EC 3.6.1.-, 3.6.1.15
   H2O + Thiamine diphosphate => H+ + Phosphate + Thiamin monophosphate  (cytoplasm)
   Genes: Bdiv_008110c or Bdiv_015780c or Bdiv_028880c or Bdiv_034380 or Bdiv_037910 or Bdiv_038170 or Bdiv_038490

64. Pyridoxamine kinase (PYDAMK), EC 2.7.1.35
   ATP + Pyridoxamine => ADP + H+ + Pyridoxamine 5'-phosphate  (cytoplasm)
   Genes: Bdiv_024040c

65. SUF [2Fe-2S] Synthesis II (S2FE2SS2)
   ATP + Flavin adenine dinucleotide reduced + 2 Fe2+ + H2O + SufBCD with bound [2Fe-2S] cluster + 2 SufSE with bound sulfur => ADP + Flavin adenine dinucleotide oxidized + 7 H+ + Phosphate + SufBCD with two bound [2Fe-2S] clusters + 2 SufSE sulfur acceptor complex  (cytoplasm)
   Genes: Bdiv_024540c-t42_1-p1

66. SUF Cysteine desulfuration (SCYSDS)
   L-Cysteine + SufSE sulfur acceptor complex => L-Alanine + SufSE with bound sulfur  (cytoplasm)
   Genes: Bdiv_024540c-t42_1-p1

67. SUF [2Fe-2S] regeneration (S2FE2SR)
   [2Fe-1S] desulfurated iron-sulfur cluster + ATP + H2O + SufBCD scaffold complex + SufSE with bound sulfur => ADP + 5 H+ + Phosphate + SufBCD with bound [2Fe-2S] cluster + SufSE sulfur acceptor complex  (cytoplasm)
   Genes: Bdiv_024540c-t42_1-p1

68. SUF [2Fe-2S] Synthesis (S2FE2SS)
   ATP + Flavin adenine dinucleotide reduced + 2 Fe2+ + H2O + SufBCD scaffold complex + 2 SufSE with bound sulfur => ADP + Flavin adenine dinucleotide oxidized + 7 H+ + Phosphate + SufBCD with bound [2Fe-2S] cluster + 2 SufSE sulfur acceptor complex  (cytoplasm)
   Genes: Bdiv_024540c-t42_1-p1

Genes: Bdiv_016520-t42_1-p1, Bdiv_010720-t42_1-p1, Bdiv_015430c-t42_1-p1, Bdiv_023400-t42_1-p1, Bdiv_014750-t42_1-p1, Bdiv_000950-t42_1-p1, Bdiv_028840c, Bdiv_028320-t42_1-p1, Bdiv_018140c-t42_1-p1, Bdiv_029170-t42_1-p1, Bdiv_034230c-t42_1-p1, Bdiv_005150-t42_1-p1, Bdiv_029950c-t42_1-p1, Bdiv_036500c-t42_1-p1, Bdiv_000460c-t42_1-p1, Bdiv_024550, Bdiv_029940-t42_1-p1, Bdiv_005900-t42_1-p1, Bdiv_031160-t42_1-p1, Bdiv_030940-t42_1-p1, Bdiv_001730-t42_1-p1, Bdiv_024540c-t42_1-p1, Bdiv_014470c-t42_1-p1, Bdiv_029360-t42_1-p1, Bdiv_000840c-t42_1-p1, Bdiv_039850c-t42_1-p1, Bdiv_014740c-t42_1-p1, Bdiv_001230c-t42_1-p1, Bdiv_002380c-t42_1-p1, Bdiv_038340, Bdiv_022340-t42_1-p1, Bdiv_038270c-t42_1-p1, Bdiv_022090-t42_1-p1, Bdiv_019050-t42_1-p1, Bdiv_022620-t42_1-p1, Bdiv_027330-t42_1-p1, Bdiv_015070-t42_1-p1, Bdiv_030660-t42_1-p1, Bdiv_017700-t42_1-p1, Bdiv_000550c-t42_1-p1, Bdiv_010080c-t42_1-p1, Bdiv_035370-t42_1-p1, Bdiv_032420-t42_1-p1, Bdiv_004850-t42_1-p1, Bdiv_038920-t42_1-p1, Bdiv_016930-t42_1-p1, Bdiv_000780, Bdiv_000840c, Bdiv_024870, Bdiv_004040c, Bdiv_004830, Bdiv_007730c, Bdiv_008110c, Bdiv_015780c, Bdiv_028880c, Bdiv_034380, Bdiv_037910, Bdiv_038170, Bdiv_038490, Bdiv_024040c